One subsystem of mko_drift_model_from_modelseed (xinlia/BuildGEM), a genome-scale metabolic model of Methylomonas koyamae: 8 reactions and 10 genes.
The model file names no subsystems; reactions are grouped by the subsystem or pathway that their identifiers have in BiGG, VMH, KEGG or MetaCyc, so a group may be only a fragment of its pathway.

- S-Adenosyl-L-methionine + Malonyl-acyl-carrierprotein- <=> S-Adenosyl-homocysteine + Malonyl-acp-methyl-ester in the cytosol. rxn41452_c0 (EC 2.1.1.197), encoded by WP_054759994.1.
- Malonyl-acyl-carrierprotein- + Malonyl-acp-methyl-ester <=> CO2 + ACP + 3-Ketoglutaryl-ACP-methyl-ester in the cytosol. 3-oxo-glutaryl-[acp] methyl ester synthase, encoded by WP_064020785.1 or WP_221053131.1 or WP_221054103.1 or WP_221053343.1 or WP_221053439.1.
- NADPH + H+ + 3-Ketoglutaryl-ACP-methyl-ester <=> NADP + 3-Hydroxyglutaryl-ACP-methyl-ester in the cytosol. 3-oxo-glutaryl-[acp] methyl ester reductase (EC 1.1.1.100), encoded by WP_221053310.1 or WP_054763141.1.
- 3-Hydroxyglutaryl-ACP-methyl-ester => H2O + Enoylglutaryl-ACP-methyl-esters in the cytosol. RXN-11477 (EC 4.2.1.59), encoded by WP_064022306.1.
- 2 S-Adenosyl-L-methionine + L-Cysteine + Dethiobiotin => L-Alanine + 2 L-Methionine + BIOT + 2 5'-Deoxyadenosine in the cytosol. biotin synthase (EC 2.8.1.6), encoded by WP_054759996.1.
- Malonyl-acyl-carrierprotein- + Glutaryl-ACP-methyl-esters => CO2 + ACP + 3-Ketopimeloyl-ACP-methyl-esters in the cytosol. RXN-11479 (EC 2.3.1.41), encoded by WP_064020785.1 or WP_221054103.1 or WP_221053131.1 or WP_221053439.1.
- NADPH + H+ + 3-Ketopimeloyl-ACP-methyl-esters <=> NADP + 3-hydroxypimeloyl-ACP-methyl-esters in the cytosol. 3-oxo-pimeloyl-[acp] methyl ester reductase (EC 1.1.1.100), encoded by WP_221053310.1 or WP_054763141.1.
- 3-hydroxypimeloyl-ACP-methyl-esters => H2O + Enoylpimeloyl-ACP-methyl-esters in the cytosol. RXN-11481 (EC 4.2.1.59), encoded by WP_064022306.1.

Genes: WP_221053310.1, WP_054763141.1, WP_064022306.1, WP_064020785.1, WP_221053131.1, WP_221054103.1, WP_221053343.1, WP_221053439.1, WP_054759994.1, WP_054759996.1

Subsystem: biotin biosynthesis I